Cardiolipin Biosynthesis CL(i-14:0/23:0/i-24:0/a-25:0) (SMP0288174, PW290054)

Organism: Homo sapiens
Category: Metabolite Pathway / Metabolic

Description
Cardiolipin (CL) is an important component of the inner mitochondrial membrane where it constitutes about 20% of the total lipid composition. It is essential for the optimal function of numerous enzymes that are involved in mitochondrial energy metabolism (Wikipedia). Cardiolipin biosynthesis occurs mainly in the mitochondria, but there also exists an alternative synthesis route for CDP-diacylglycerol that takes place in the endoplasmic reticulum. This second route may supplement this pathway. All membrane-localized enzymes are coloured dark green in the image. First, dihydroxyacetone phosphate (or glycerone phosphate) from glycolysis is used by the cytosolic enzyme glycerol-3-phosphate dehydrogenase [NAD(+)] to synthesize sn-glycerol 3-phosphate. Second, the mitochondrial outer membrane enzyme glycerol-3-phosphate acyltransferase esterifies an acyl-group to the sn-1 position of sn-glycerol 3-phosphate to form 1-acyl-sn-glycerol 3-phosphate (lysophosphatidic acid or LPA). Third, the enzyme 1-acyl-sn-glycerol-3-phosphate acyltransferase converts LPA into phosphatidic acid (PA or 1,2-diacyl-sn-glycerol 3-phosphate) by esterifying an acyl-group to the sn-2 position of the glycerol backbone. PA is then transferred to the inner mitochondrial membrane to continue cardiolipin synthesis. Fourth, magnesium-dependent phosphatidate cytidylyltransferase catalyzes the conversion of PA into CDP-diacylglycerol. Fifth, CDP-diacylglycerol--glycerol-3-phosphate 3-phosphatidyltransferase synthesizes phosphatidylglycerophosphate (PGP). Sixth, phosphatidylglycerophosphatase and protein-tyrosine phosphatase dephosphorylates PGP to form phosphatidylglycerol (PG). Last, cardiolipin synthase catalyzes the synthesis of cardiolipin by transferring a phosphatidyl group from a second CDP-diacylglycerol to PG. It requires a divalent metal cation cofactor.

Proteins
Glycerol-3-phosphate dehydrogenase [NAD(+)], cytoplasmic (GPD1, P21695); 1-Acyl-sn-glycerol-3-phosphate acyltransferase epsilon (AGPAT5, Q9NUQ2); Phosphatidate cytidylyltransferase 2 (CDS2, O95674); CDP-diacylglycerol--glycerol-3-phosphate 3-phosphatidyltransferase, mitochondrial (PGS1, Q32NB8); Phosphatidylglycerophosphatase and protein-tyrosine phosphatase 1 (PTPMT1, Q8WUK0); Cardiolipin synthase (CRLS1, Q9UJA2); Glycerol-3-phosphate acyltransferase

Genes in the diagram
GPAM

Metabolites
CDP-DG(i-24:0/a-25:0); Coenzyme A; Cytidine monophosphate; Cytidine triphosphate; Dihydroxyacetone phosphate; Glycerol 3-phosphate; Hydrogen Ion; Isotetradecanoyl-CoA; LysoPA(i-14:0/0:0); NAD; NADH; PG(16:0/16:0); Phosphate; Pyrophosphate; Water

Reactions among these elements
1. Dihydroxyacetone phosphate + NADH => Glycerol 3-phosphate + NAD; catalyst: Glycerol-3-phosphate dehydrogenase [NAD(+)], cytoplasmic (GPD1)
2. Isotetradecanoyl-CoA + Glycerol 3-phosphate => Coenzyme A + LysoPA(i-14:0/0:0); catalyst: Glycerol-3-phosphate acyltransferase (GPAM)

References
PMID 16678169, PMID 21173190, PMID 22409430, PMID 18238778, PMID 16460752, PMID 24549054, PMID 7772607, PMID 14702039, PMID 17974005